One subsystem of ModifiedShewyMR1_Mar2009 (benbowen/shewymodelfitness), a genome-scale metabolic model of Shewanella oneidensis MR-1: 16 reactions and 18 genes.

1. aspartate kinase, EC 2.7.2.4
   L-Aspartate + ATP <-> 4-Phospho-L-aspartate + ADP  (cytosol)
   Genes: (SO3415) or (SO4055) or (SO3986) or (SO3427)

2. aspartate-semialdehyde dehydrogenase, EC 1.2.1.11
   L-Aspartate 4-semialdehyde + NADP+ + Phosphate <-> 4-Phospho-L-aspartate + H+ + NADPH  (cytosol)
   Genes: SO3070

3. homoserine dehydrogenase (NADPH), EC 1.1.1.3
   L-Homoserine + NADP+ <-> L-Aspartate 4-semialdehyde + H+ + NADPH  (cytosol)
   Genes: (SO4055) or (SO3415)

4. dihydrodipicolinate synthase, EC 4.2.1.52
   L-Aspartate 4-semialdehyde + Pyruvate -> 2,3-Dihydrodipicolinate + 2 H2O + H+  (cytosol)
   Genes: SO1879

5. dihydrodipicolinate reductase (NADPH), EC 1.3.1.26
   2,3-Dihydrodipicolinate + H+ + NADPH -> NADP+ + 2,3,4,5-Tetrahydrodipicolinate  (cytosol)
   Genes: SO1140

6. tetrahydropicolinate succinylase, EC 2.3.1.117
   H2O + Succinyl-CoA + 2,3,4,5-Tetrahydrodipicolinate -> CoA + N-Succinyl-2-L-amino-6-oxoheptanedioate  (cytosol)
   Genes: SO1625

7. succinyldiaminopimelate transaminase, EC 2.6.1.17
   2-Oxoglutarate + N-Succinyl-LL-2,6-diaminoheptanedioate <-> L-Glutamate + N-Succinyl-2-L-amino-6-oxoheptanedioate  (cytosol)
   Genes: SO0617

8. homoserine kinase, EC 2.7.1.39
   ATP + L-Homoserine -> ADP + H+ + O-Phospho-L-homoserine  (cytosol)
   Genes: SO3414

9. threonine synthase, EC 4.2.3.1
   H2O + O-Phospho-L-homoserine -> Phosphate + L-Threonine  (cytosol)
   Genes: SO3413

10. threonine aldolase, EC 4.1.2.5
   L-Threonine <-> Acetaldehyde + Glycine  (cytosol)
   Genes: (SO3471) or (SO3338)

11. Threonyl-tRNA synthetase, EC 6.1.1.3
   ATP + L-Threonine + tRNA(Thr) -> AMP + Diphosphate + L-Threonyl-tRNA(Thr)  (cytosol)
   Genes: SO2299

12. succinyl-diaminopimelate desuccinylase, EC 3.5.1.18
   H2O + N-Succinyl-LL-2,6-diaminoheptanedioate -> LL-2,6-Diaminoheptanedioate + Succinate  (cytosol)
   Genes: SO2471

13. diaminopimelate epimerase, EC 5.1.1.7
   LL-2,6-Diaminoheptanedioate <-> meso-2,6-Diaminoheptanedioate  (cytosol)
   Genes: SO4308

14. diaminopimelate decarboxylase, EC 4.1.1.20
   meso-2,6-Diaminoheptanedioate + H+ -> CO2 + L-Lysine  (cytosol)
   Genes: SO4309

15. Lysyl-tRNA synthetase, EC 6.1.1.6
   ATP + L-Lysine + tRNA(Lys) -> AMP + L-Lysine-tRNA (Lys) + Diphosphate  (cytosol)
   Genes: SO0992

16. L-allo-threonine aldolase
   L-Allo-threonine -> Acetaldehyde + Glycine  (cytosol)
   Genes: SO3338

Genes: SO3070, SO3415, SO4055, SO3986, SO3427, SO4309, SO4308, SO1140, SO1879, SO3414, SO0992, SO2471, SO0617, SO1625, SO3471, SO3338, SO3413, SO2299

Subsystem: Threonine and Lysine Metabolism